One subsystem of Lactobacillus plantarum 90sk (Tjmoutinho/Lactobacillus), a genome-scale metabolic model of Lactiplantibacillus plantarum: 18 reactions and 6 genes.
The model file names no subsystems; reactions are grouped by the subsystem or pathway that their identifiers have in BiGG, VMH, KEGG or MetaCyc, so a group may be only a fragment of its pathway.

reaction | equation | compartment | EC | gene rule | PMID
Dodecanoyl-[acyl-carrier protein]:malonyl-CoA C-acyltransferase(decarboxylating, oxoacyl- and enoyl-reducing) | NADH + 2 H+ + (2E)-Dodecenoyl-[acp] => NAD + Dodecanoyl-ACP | cytosol | 1.3.1.9, 2.3.1.86 | 1590__SBML_DOTKSBML_DOT__peg_._230 | -
dodecanoyl-[acyl-carrier-protein]:malonyl-[acyl-carrier-protein] C-acyltransferase (decarboxylating) | Dodecanoyl-ACP + Malonyl-acyl-carrierprotein- => CO2 + 3-oxotetradecanoyl-acp + ACP | cytosol | 2.3.1.179, 2.3.1.180, 2.3.1.41 | (1590__SBML_DOTKSBML_DOT__peg_._236 or 1590__SBML_DOTKSBML_DOT__peg_._237) and (1590__SBML_DOTKSBML_DOT__peg_._241 or 1590__SBML_DOTKSBML_DOT__peg_._3113) | -
[Acyl-carrier-protein] acetyltransferase | CoA + H+ + hexadecanoyl-acp <=> Palmitoyl-CoA + ACP | cytosol | - | 1590__SBML_DOTKSBML_DOT__peg_._239 | -
Malonyl-CoA:[acyl-carrier-protein] S-malonyltransferase | H+ + Malonyl-CoA + ACP <=> CoA + Malonyl-acyl-carrierprotein- | cytosol | 2.3.1.39, 2.3.1.85, 2.3.1.86 | 1590__SBML_DOTKSBML_DOT__peg_._239 | -
butyryl-[acyl-carrier protein]:malonyl-[acyl-carrier-protein] C-acyltransferase (decarboxylating) | Butyryl-ACP + Malonyl-acyl-carrierprotein- => CO2 + 3-Oxohexanoyl-[acp] + ACP | cytosol | 2.3.1.179, 2.3.1.180, 2.3.1.41 | (1590__SBML_DOTKSBML_DOT__peg_._236 or 1590__SBML_DOTKSBML_DOT__peg_._237) and (1590__SBML_DOTKSBML_DOT__peg_._241 or 1590__SBML_DOTKSBML_DOT__peg_._3113) | -
acetyl-CoA:[acyl-carrier-protein] S-acetyltransferase | Acetyl-CoA + ACP <=> CoA + Acetyl-ACP | cytosol | 2.3.1.179, 2.3.1.180, 2.3.1.38 | (1590__SBML_DOTKSBML_DOT__peg_._236 or 1590__SBML_DOTKSBML_DOT__peg_._237) and (1590__SBML_DOTKSBML_DOT__peg_._241 or 1590__SBML_DOTKSBML_DOT__peg_._3113) | -
Acyl-[acyl-carrier-protein]:malonyl-[acyl-carrier-protein] C-acyltransferase (decarboxylating) | Malonyl-acyl-carrierprotein- + Acetyl-ACP => CO2 + Acetoacetyl-ACP + ACP | cytosol | 2.3.1.179, 2.3.1.180, 2.3.1.41 | (1590__SBML_DOTKSBML_DOT__peg_._236 or 1590__SBML_DOTKSBML_DOT__peg_._237) and (1590__SBML_DOTKSBML_DOT__peg_._241 or 1590__SBML_DOTKSBML_DOT__peg_._3113) | -
hexanoyl-[acyl-carrier protein]:malonyl-[acyl-carrier-protein] C-acyltransferase (decarboxylating) | H+ + Hexanoyl-ACP + Malonyl-acyl-carrierprotein- => CO2 + 3-oxooctanoyl-acp + ACP | cytosol | 2.3.1.179, 2.3.1.180, 2.3.1.41 | (1590__SBML_DOTKSBML_DOT__peg_._236 or 1590__SBML_DOTKSBML_DOT__peg_._237) and (1590__SBML_DOTKSBML_DOT__peg_._241 or 1590__SBML_DOTKSBML_DOT__peg_._3113) | -
Decanoyl-[acyl-carrier protein]:malonyl-[acyl-carrier-protein] C-acyltransferase (decarboxylating) | Decanoyl-ACP + Malonyl-acyl-carrierprotein- => CO2 + 3-oxododecanoyl-acp + ACP | cytosol | 2.3.1.179, 2.3.1.180, 2.3.1.41 | (1590__SBML_DOTKSBML_DOT__peg_._236 or 1590__SBML_DOTKSBML_DOT__peg_._237) and (1590__SBML_DOTKSBML_DOT__peg_._241 or 1590__SBML_DOTKSBML_DOT__peg_._3113) | -
Tetradecanoyl-[acyl-carrier protein]:malonyl-[acyl-carrier-protein] C-acyltransferase (decarboxylating) | Myristoyl-ACP + Malonyl-acyl-carrierprotein- => CO2 + 3-oxohexadecanoyl-acp + ACP | cytosol | 2.3.1.179, 2.3.1.180, 2.3.1.41 | (1590__SBML_DOTKSBML_DOT__peg_._236 or 1590__SBML_DOTKSBML_DOT__peg_._237) and (1590__SBML_DOTKSBML_DOT__peg_._241 or 1590__SBML_DOTKSBML_DOT__peg_._3113) | -
Octanoyl-[acyl-carrier protein]:malonyl-[acyl-carrier-protein] C-acyltransferase (decarboxylating) | Octanoyl-ACP + Malonyl-acyl-carrierprotein- => CO2 + 3-oxodecanoyl-acp + ACP | cytosol | 2.3.1.179, 2.3.1.180, 2.3.1.41 | (1590__SBML_DOTKSBML_DOT__peg_._236 or 1590__SBML_DOTKSBML_DOT__peg_._237) and (1590__SBML_DOTKSBML_DOT__peg_._241 or 1590__SBML_DOTKSBML_DOT__peg_._3113) | -
Decanoyl-[acyl-carrier protein]:malonyl-CoA C-acyltransferase(decarboxylating, oxoacyl- and enoyl-reducing) | NADH + 2 H+ + (2E)-Decenoyl-[acp] => NAD + Decanoyl-ACP | cytosol | 1.3.1.9, 2.3.1.86 | 1590__SBML_DOTKSBML_DOT__peg_._230 | -
Butyryl-[acyl-carrier protein]:malonyl-CoA C-acyltransferase(decarboxylating, oxoacyl- and enoyl-reducing) | NADH + 2 H+ + But-2-enoyl-[acyl-carrier protein] => NAD + Butyryl-ACP | cytosol | 1.3.1.9, 2.3.1.86 | 1590__SBML_DOTKSBML_DOT__peg_._230 | -
rxn07579 | NADH + H+ + (2E)-Octadecenoyl-[acp] <=> NAD + Stearoyl-[acyl-carrier protein] | cytosol | 1.3.1.-, 1.3.1.9 | 1590__SBML_DOTKSBML_DOT__peg_._230 | -
Octanoyl-[acyl-carrier protein]:malonyl-CoA C-acyltransferase(decarboxylating, oxoacyl- and enoyl-reducing) | NADH + H+ + (2E)-Octenoyl-[acp] => NAD + Octanoyl-ACP | cytosol | 1.3.1.9, 2.3.1.86 | 1590__SBML_DOTKSBML_DOT__peg_._230 | -
Hexadecanoyl-[acyl-carrier protein]:malonyl-CoA C-acyltransferase(decarboxylating, oxoacyl- and enoyl-reducing) | NADH + H+ + (2E)-Hexadecenoyl-[acp] => NAD + hexadecanoyl-acp | cytosol | 1.3.1.9, 2.3.1.86 | 1590__SBML_DOTKSBML_DOT__peg_._230 | -
Tetradecanoyl-[acyl-carrier protein]:malonyl-CoA C-acyltransferase(decarboxylating, oxoacyl- and enoyl-reducing) | NADH + 2 H+ + (2E)-Tetradecenoyl-[acp] => NAD + Myristoyl-ACP | cytosol | 1.3.1.9, 2.3.1.86 | 1590__SBML_DOTKSBML_DOT__peg_._230 | -
Hexanoyl-[acyl-carrier protein]:malonyl-CoA C-acyltransferase(decarboxylating, oxoacyl- and enoyl-reducing) | NADH + H+ + (2E)-Hexenoyl-[acp] => NAD + Hexanoyl-ACP | cytosol | 1.3.1.9, 2.3.1.86 | 1590__SBML_DOTKSBML_DOT__peg_._230 | -

Subsystem: Fatty acid biosynthesis